AGORA2 Staphylococcus aureus M0633: Glycerophospholipid metabolism (part 2 of 2)
Organism: Staphylococcus aureus M0633
161 reactions and 23 genes.

- Glycerol 3-phosphate + proton + fa3coa,Iso-C15:0 CoA Isopentadecanoyl-CoA => 1-isopentadecanoyl-sn-glycerol 3-phosphate (13-methyl-tetradecanoyl, iso-C15) + Coenzyme A in the cytosol. isopentadecanoyl-glycerol-3-phosphate O-acyltransferase (EC 2.3.1.15), encoded by UIQ_RS10195 and UIQ_RS09400. MetaNetX MNXR28665.
- 1-isopentadecanoyl-sn-glycerol 3-phosphate (13-methyl-tetradecanoyl, iso-C15) + fa3coa,Iso-C15:0 CoA Isopentadecanoyl-CoA => Coenzyme A + proton + 1,2-diisopentadecanoyl-sn-glycerol 3-phosphate (13-methyl-tetradecanoyl, iso-C15) in the cytosol. isopentadecanoyl-1-acylglycerol-3-phosphate O-acyltransferase (EC 2.3.1.51), encoded by UIQ_RS12445. MetaNetX MNXR28674.
- CTP + proton + 1,2-diisopentadecanoyl-sn-glycerol 3-phosphate (13-methyl-tetradecanoyl, iso-C15) => CDP-1,2-diisopentadecanoylglycerol (13-methyl-tetradecanoyl, iso-C15) + Diphosphate in the cytosol. isopentadecanoyl-phosphatidate cytidylyltransferase (EC 2.7.7.41), encoded by UIQ_RS09590. MetaNetX MNXR80504.
- CDP-1,2-diisopentadecanoylglycerol (13-methyl-tetradecanoyl, iso-C15) + Glycerol 3-phosphate => CMP + proton + Phosphatidylglycerophosphate (13-methyltetradecanoyl, iso-C15) in the cytosol. isopentadecanoyl-CDPdiacylglycerolsn-glycerol-3-phosphate 3-phosphatidyltransferase (EC 2.7.8.5), encoded by UIQ_RS09700. MetaNetX MNXR28719.
- Glycerol 3-phosphate + proton + fa6coa,Iso-C16:0 CoA Isohexadecanoyl-CoA => 1-isohexadecanoyl-sn-glycerol 3-phosphate (14-methyl-pentadecanoyl, iso-C16) + Coenzyme A in the cytosol. isohexadecanoyl-glycerol-3-phosphate O-acyltransferase (EC 2.3.1.15), encoded by UIQ_RS09400 and UIQ_RS10195. MetaNetX MNXR28667.
- 1-isohexadecanoyl-sn-glycerol 3-phosphate (14-methyl-pentadecanoyl, iso-C16) + fa6coa,Iso-C16:0 CoA Isohexadecanoyl-CoA => Coenzyme A + proton + 1,2-diisohexadecanoyl-sn-glycerol 3-phosphate (14-methyl-pentadecanoyl, iso-C16) in the cytosol. isohexadecanoyl-1-acylglycerol-3-phosphate O-acyltransferase (EC 2.3.1.51), encoded by UIQ_RS12445. MetaNetX MNXR28676.
- CTP + proton + 1,2-diisohexadecanoyl-sn-glycerol 3-phosphate (14-methyl-pentadecanoyl, iso-C16) => CDP-1,2-diisohexadecanoylglycerol (14-methyl-pentadecanoyl, iso-C16) + Diphosphate in the cytosol. isohexadecanoyl-phosphatidate cytidylyltransferase (EC 2.7.7.41), encoded by UIQ_RS09590. MetaNetX MNXR80506.
- CDP-1,2-diisohexadecanoylglycerol (14-methyl-pentadecanoyl, iso-C16) + Glycerol 3-phosphate => CMP + proton + Phosphatidylglycerophosphate (14-methylpentadecanoyl, iso-C16) in the cytosol. isohexadecanoyl-CDPdiacylglycerolsn-glycerol-3-phosphate 3-phosphatidyltransferase (EC 2.7.8.5), encoded by UIQ_RS09700. MetaNetX MNXR28721.
- Glycerol 3-phosphate + fa11coa, Iso-C17:0 CoA Isoheptadecanoyl-CoA => 1-isoheptadecanoyl-sn-glycerol 3-phosphate (15-methyl-hexadecanoyl, iso-C17) + Coenzyme A in the cytosol. isoheptadecanoyl-glycerol-3-phosphate O-acyltransferase (EC 2.3.1.15), encoded by UIQ_RS09400 and UIQ_RS10195. MetaNetX MNXR28662.
- 1-isoheptadecanoyl-sn-glycerol 3-phosphate (15-methyl-hexadecanoyl, iso-C17) + fa11coa, Iso-C17:0 CoA Isoheptadecanoyl-CoA => Coenzyme A + 1,2-diisoheptadecanoyl-sn-glycerol 3-phosphate (15-methyl-hexadecanoyl, iso-C17) in the cytosol. isoheptadecanoyl-1-acylglycerol-3-phosphate O-acyltransferase (EC 2.3.1.51), encoded by UIQ_RS12445. MetaNetX MNXR28672.
- CTP + proton + 1,2-diisoheptadecanoyl-sn-glycerol 3-phosphate (15-methyl-hexadecanoyl, iso-C17) => CDP-1,2-diisoheptadecanoylglycerol (15-methyl-hexadecanoyl, iso-C17) + Diphosphate in the cytosol. isoheptadecanoyl-phosphatidate cytidylyltransferase (EC 2.7.7.41), encoded by UIQ_RS09590. MetaNetX MNXR80501.
- CDP-1,2-diisoheptadecanoylglycerol (15-methyl-hexadecanoyl, iso-C17) + Glycerol 3-phosphate => CMP + proton + Phosphatidylglycerophosphate (15-methyl-hexadecanoyl, iso-C17) in the cytosol. isoheptadecanoyl-CDPdiacylglycerolsn-glycerol-3-phosphate 3-phosphatidyltransferase (EC 2.7.8.5), encoded by UIQ_RS09700. MetaNetX MNXR28716.
- Water + Phosphatidylglycerophosphate (15-methyl-hexadecanoyl, iso-C17) => Phosphatidylglycerol (15-methyl-hexadecanoyl, iso-C17) + hydrogenphosphate in the cytosol. isoheptadecanoyl-Phosphatidylglycerophosphate phosphohydrolase (EC 3.1.3.27), no gene assigned. MetaNetX MNXR28722.
- CDP-1,2-diisoheptadecanoylglycerol (15-methyl-hexadecanoyl, iso-C17) + L-serine => CMP + proton + Phosphatidylserine (15-methyl-hexadecanoyl, iso-C17) in the cytosol. isoheptadecanoyl-CDPdiacylglycerol-serine O-phosphatidyltransferase (EC 2.7.8.8), no gene assigned. MetaNetX MNXR28683.
- proton + Phosphatidylserine (15-methyl-hexadecanoyl, iso-C17) => Carbon dioxide + Phosphatidylethanolamine (15-methyl-hexadecanoyl, iso-C17) in the cytosol. isoheptadecanoyl-phosphatidylserine decarboxylase (EC 4.1.1.65), no gene assigned. MetaNetX MNXR28689.
- Water + 1,2-diisoheptadecanoyl-sn-glycerol 3-phosphate (15-methyl-hexadecanoyl, iso-C17) => 1,2-Diisoheptadecanoyl-sn-glycerol + hydrogenphosphate in the cytosol. isoheptadecanoyl-phosphatidic acid phosphatase (EC 3.1.3.4), no gene assigned. MetaNetX MNXR28695.
- 1,2-Diisoheptadecanoyl-sn-glycerol + ATP => ADP + proton + 1,2-diisoheptadecanoyl-sn-glycerol 3-phosphate (15-methyl-hexadecanoyl, iso-C17) in the cytosol. isoheptadecanoyl-Diacylglycerol kinase (EC 2.7.1.107), encoded by UIQ_RS11645. MetaNetX MNXR28710.
- CTP + Glycerol 3-phosphate + proton => CDPglycerol + Diphosphate in the cytosol. glycerol-3-phosphate cytidylyltransferase (EC 2.7.7.39), encoded by UIQ_RS06345. MetaNetX MNXR99874.
- Glycerol 3-phosphate + Nicotinamide adenine dinucleotide <=> Dihydroxyacetone phosphate + proton + Nicotinamide adenine dinucleotide - reduced in the cytosol. Glycerol-3-Phosphate Dehydrogenase (NAD) (EC 1.1.1.94), encoded by UIQ_RS10840. MetaNetX MNXR2438.
- Dihydroxyacetone phosphate + Water => glycerone + hydrogenphosphate in the cytosol. Alkaline Phosphatase (EC 3.1.3.1), encoded by UIQ_RS17550. MetaNetX MNXR662.
- Glycerol 3-phosphate + Nicotinamide adenine dinucleotide phosphate => Dihydroxyacetone phosphate + proton + Nicotinamide adenine dinucleotide phosphate - reduced in the cytosol. glycerol-3-phosphate dehydrogenase (NADP) (EC 1.1.1.94), encoded by UIQ_RS10840. Rhea 11099; KEGG R00844; MetaNetX MNXR99877.
- Glycerol 3-phosphate + Ubiquinone-8 => Dihydroxyacetone phosphate + Ubiquinol-8 in the cytosol. glycerol-3-phosphate dehydrogenase (ubiquinone-8) (EC 1.1.99.5), encoded by UIQ_RS09785. MetaNetX MNXR69074.
- Glycerol 3-phosphate + Menaquinone 8 => Dihydroxyacetone phosphate + Menaquinol 8 in the cytosol. glycerol-3-phosphate dehydrogenase (menaquinone-8) (EC 1.1.99.5), encoded by UIQ_RS09785. MetaNetX MNXR26706.
- 2-Demethylmenaquinone 8 + Glycerol 3-phosphate => 2-Demethylmenaquinol 8 + Dihydroxyacetone phosphate in the cytosol. glycerol-3-phosphate dehydrogenase (demethylmenaquinone-8) (EC 1.1.99.5), encoded by UIQ_RS09785. MetaNetX MNXR69075.
- Flavin adenine dinucleotide oxidized + Glycerol 3-phosphate => Dihydroxyacetone phosphate + Flavin adenine dinucleotide reduced in the cytosol. glycerol 3 phosphate dehydrogenase FAD irreversible, encoded by UIQ_RS09785.
- CDP-1,2-dioctadecanoylglycerol + L-serine => CMP + proton + phosphatidylserine (dioctadecanoyl, n-C18:0) in the cytosol. Phosphatidylserine syntase (n-C18:0) (EC 2.7.8.8), no gene assigned. MetaNetX MNXR69817.
- proton + phosphatidylserine (dioctadecanoyl, n-C18:0) => Carbon dioxide + phosphatidylethanolamine (dioctadecanoyl, n-C18:0) in the cytosol. Phosphatidylserine decarboxylase (n-C18:0) (EC 4.1.1.65), no gene assigned. MetaNetX MNXR69806.
- 1,2-Dianteisopentadecanoyl-sn-glycerol + UDPglucose <=> proton + Monoglucosyl-1,2 dianteisopentadecanoylglycerol + UDP in the cytosol. anteisopentadecanoyl-UDP-glucosyltransferase (monoglucosyl), encoded by UIQ_RS07970. MetaNetX MNXR80532.
- Monoglucosyl-1,2 dianteisopentadecanoylglycerol + UDPglucose <=> Diglucosyl-1,2 dianteisopentadecanoylglycerol + proton + UDP in the cytosol. anteisopentadecanoyl-UDP-glucosyltransferase (diglucosyl), encoded by UIQ_RS07970. MetaNetX MNXR80523.
- Acetyl-CoA + Water + 2,3,4,5-Tetrahydrodipicolinate <=> N Acetyl L 2 amino 6 oxopimelate + Coenzyme A in the cytosol. apolipoprotein N acyl transferase (EC 2.3.1.-), encoded by 1158539.3.923.peg. MetaNetX MNXR7835.
- ATP + Coenzyme A + Pimelate => AMP + Pimeloyl-CoA + Diphosphate in the cytosol. 6-carboxyhexanoate-CoA ligase (EC 6.2.1.14), no gene assigned. MetaNetX MNXR1141.
- 1,2-Diacyl-sn-glycerol (didodecanoyl, n-C12:0) + ATP => ADP + proton + 1,2-didodecanoyl-sn-glycerol 3-phosphate in the cytosol. diacylglycerol kinase (n-C12:0) (EC 2.7.1.107), encoded by UIQ_RS11645. MetaNetX MNXR94179.
- 1,2-Diacyl-sn-glycerol (ditetradecanoyl, n-C14:0) + ATP => ADP + proton + 1,2-ditetradecanoyl-sn-glycerol 3-phosphate in the cytosol. diacylglycerol kinase (n-C14:0) (EC 2.7.1.107), encoded by UIQ_RS11645. MetaNetX MNXR94180.
- 1,2-Diacyl-sn-glycerol (ditetradec-7-enoyl, n-C14:1) + ATP => ADP + proton + 1,2-ditetradec-7-enoyl-sn-glycerol 3-phosphate in the cytosol. diacylglycerol kinase (n-C14:1) (EC 2.7.1.107), encoded by UIQ_RS11645. MetaNetX MNXR94181.
- 1,2-Diacyl-sn-glycerol (dihexadecanoyl, n-C16:0) + ATP => ADP + proton + 1,2-dihexadecanoyl-sn-glycerol 3-phosphate in the cytosol. diacylglycerol kinase (n-C16:0) (EC 2.7.1.107), encoded by UIQ_RS11645. MetaNetX MNXR82117.
- 1,2-Diacyl-sn-glycerol (dihexadec-9-enoyl, n-C16:1) + ATP => ADP + proton + 1,2-dihexadec-9-enoyl-sn-glycerol 3-phosphate in the cytosol. diacylglycerol kinase (n-C16:1) (EC 2.7.1.107), encoded by UIQ_RS11645. MetaNetX MNXR94182.
- 1,2-Diacyl-sn-glycerol (dioctadec-11-enoyl, n-C18:1) + ATP => ADP + proton + 1,2-dioctadec-11-enoyl-sn-glycerol 3-phosphate in the cytosol. diacylglycerol kinase (n-C18:1) (EC 2.7.1.107), encoded by UIQ_RS11645. MetaNetX MNXR94184.
- sn-Glycero-3-phosphocholine + Water => Choline + Glycerol 3-phosphate + proton in the cytosol. Glycerophosphodiester Phosphodiesterase (Glycerophosphocholine) (EC 3.1.4.2, 3.1.4.46), encoded by (UIQ_RS08520 or UIQ_RS18175) or (UIQ_RS12410 or UIQ_RS04095 or UIQ_RS07690). Rhea 16064; KEGG R01030; MetaNetX MNXR100410.
- 1,2-Dianteisopentadecanoyl-sn-glycerol + ATP => ADP + proton + 1,2-dianteisopentadecanoyl-sn-glycerol 3-phosphate (12-methyl-tetradecanoyl, anteiso-C15) in the cytosol. anteisopentadecanoyl-Diacylglycerol kinase (EC 2.7.1.107), encoded by UIQ_RS11645. MetaNetX MNXR28714.
- 1,2-Diisohexadecanoyl-sn-glycerol + ATP => ADP + proton + 1,2-diisohexadecanoyl-sn-glycerol 3-phosphate (14-methyl-pentadecanoyl, iso-C16) in the cytosol. isohexadecanoyl-Diacylglycerol kinase (EC 2.7.1.107), encoded by UIQ_RS11645. MetaNetX MNXR28715.
- 1,2-Diisopentadecanoyl-sn-glycerol + ATP => ADP + proton + 1,2-diisopentadecanoyl-sn-glycerol 3-phosphate (13-methyl-tetradecanoyl, iso-C15) in the cytosol. isopentadecanoyl-Diacylglycerol kinase (EC 2.7.1.107), encoded by UIQ_RS11645. MetaNetX MNXR28713.
- 1,2-Diisotetradecanoyl-sn-glycerol + ATP => ADP + proton + 1,2-diisotetradecanoyl-sn-glycerol 3-phosphate (12-methyl-tridecanoyl, iso-C14) in the cytosol. isotetradecanoyl-Diacylglycerol kinase (EC 2.7.1.107), encoded by UIQ_RS11645. MetaNetX MNXR28712.
- 1-Acyl-sn-glycero-3-phosphoethanolamine (n-C12:0) + Water => laurate + sn-Glycero-3-phosphoethanolamine + proton in the cytosol. Lysophospholipase L1 (2-acylglycerophosphoethanolamine, n-C12:0) (EC 3.1.1.5), encoded by UIQ_RS12660 or UIQ_RS09790. MetaNetX MNXR94194.
- sn-Glycero-3-phosphoethanolamine + Water => Ethanolamine + Glycerol 3-phosphate + proton in the cytosol. Glycerophosphodiester phosphodiesterase (Glycerophosphoethanolamine) (EC 3.1.4.46), encoded by (UIQ_RS08520 or UIQ_RS18175) or (UIQ_RS12410 or UIQ_RS04095 or UIQ_RS07690). MetaNetX MNXR2803.
- 1-Acyl-sn-glycero-3-phosphoethanolamine (n-C14:0) + Water => sn-Glycero-3-phosphoethanolamine + proton + tetradecanoate (n-C14:0) in the cytosol. Lysophospholipase L1 (2-acylglycerophosphoethanolamine, n-C14:0) (EC 3.1.1.5), encoded by UIQ_RS09790 or UIQ_RS12660. MetaNetX MNXR3277.
- 1-Acyl-sn-glycero-3-phosphoethanolamine (n-C14:1) + Water => sn-Glycero-3-phosphoethanolamine + proton + tetradecenoate (n-C14:1) in the cytosol. Lysophospholipase L1 (2-acylglycerophosphoethanolamine, n-C14:1) (EC 3.1.1.5), encoded by UIQ_RS09790 or UIQ_RS12660. MetaNetX MNXR94195.
- 1-Acyl-sn-glycero-3-phosphoethanolamine (n-C16:0) + Water => sn-Glycero-3-phosphoethanolamine + proton + Hexadecanoate (n-C16:0) in the cytosol. Lysophospholipase L1 (2-acylglycerophosphoethanolamine, n-C16:0) (EC 3.1.1.5), encoded by UIQ_RS12660 or UIQ_RS09790. MetaNetX MNXR3279.
- 1-Acyl-sn-glycero-3-phosphoethanolamine (n-C16:1) + Water => sn-Glycero-3-phosphoethanolamine + proton + Hexadecenoate (n-C16:1) in the cytosol. Lysophospholipase L1 (2-acylglycerophosphoethanolamine, n-C16:1) (EC 3.1.1.5), encoded by UIQ_RS09790 or UIQ_RS12660. MetaNetX MNXR94196.
- 1-Acyl-sn-glycero-3-phosphoethanolamine (n-C18:0) + Water => sn-Glycero-3-phosphoethanolamine + proton + octadecanoate (n-C18:0) in the cytosol. Lysophospholipase L1 (2-acylglycerophosphoethanolamine, n-C18:0) (EC 3.1.1.5), encoded by UIQ_RS12660 or UIQ_RS09790. MetaNetX MNXR80382.
- 1-Acyl-sn-glycero-3-phosphoethanolamine (n-C18:1) + Water => sn-Glycero-3-phosphoethanolamine + proton + octadecenoate (n-C18:1) in the cytosol. Lysophospholipase L1 (2-acylglycerophosphoethanolamine, n-C18:1) (EC 3.1.1.5), encoded by UIQ_RS09790 or UIQ_RS12660. MetaNetX MNXR80383.
- 1-Acyl-sn-glycero-3-phosphoglycerol (n-C12:0) + Water => laurate + Glycerophosphoglycerol + proton in the cytosol. Lysophospholipase L1 (2-acylglycerophosphoglycerol, n-C12:0) (EC 3.1.1.5), encoded by UIQ_RS12660 or UIQ_RS09790. MetaNetX MNXR94197.
- Glycerophosphoglycerol + Water => Glycerol 3-phosphate + Glycerol + proton in the cytosol. Glycerophosphodiester phosphodiesterase (Glycerophosphoglycerol) (EC 3.1.4.46), encoded by (UIQ_RS18175 or UIQ_RS08520) or (UIQ_RS07690 or UIQ_RS04095 or UIQ_RS12410). MetaNetX MNXR69183.
- 1-Acyl-sn-glycero-3-phosphoglycerol (n-C14:0) + Water => Glycerophosphoglycerol + proton + tetradecanoate (n-C14:0) in the cytosol. Lysophospholipase L1 (2-acylglycerophosphoglycerol, n-C14:0) (EC 3.1.1.5), encoded by UIQ_RS12660 or UIQ_RS09790. MetaNetX MNXR94198.
- 1-Acyl-sn-glycero-3-phosphoglycerol (n-C14:1) + Water => Glycerophosphoglycerol + proton + tetradecenoate (n-C14:1) in the cytosol. Lysophospholipase L1 (2-acylglycerophosphoglycerol, n-C14:1) (EC 3.1.1.5), encoded by UIQ_RS09790 or UIQ_RS12660. MetaNetX MNXR94199.
- 1-Acyl-sn-glycero-3-phosphoglycerol (n-C16:0) + Water => Glycerophosphoglycerol + proton + Hexadecanoate (n-C16:0) in the cytosol. Lysophospholipase L1 (2-acylglycerophosphoglycerol, n-C16:0) (EC 3.1.1.5), encoded by UIQ_RS09790 or UIQ_RS12660. MetaNetX MNXR94200.
- 1-Acyl-sn-glycero-3-phosphoglycerol (n-C16:1) + Water => Glycerophosphoglycerol + proton + Hexadecenoate (n-C16:1) in the cytosol. Lysophospholipase L1 (2-acylglycerophosphoglycerol, n-C16:1) (EC 3.1.1.5), encoded by UIQ_RS12660 or UIQ_RS09790. MetaNetX MNXR94201.
- 1-Acyl-sn-glycero-3-phosphoglycerol (n-C18:0) + Water => Glycerophosphoglycerol + proton + octadecanoate (n-C18:0) in the cytosol. Lysophospholipase L1 (2-acylglycerophosphoglycerol, n-C18:0) (EC 3.1.1.5), encoded by UIQ_RS09790 or UIQ_RS12660. MetaNetX MNXR94202.
- 1-Acyl-sn-glycero-3-phosphoglycerol (n-C18:1) + Water => Glycerophosphoglycerol + proton + octadecenoate (n-C18:1) in the cytosol. Lysophospholipase L1 (2-acylglycerophosphoglycerol, n-C18:1) (EC 3.1.1.5), encoded by UIQ_RS12660 or UIQ_RS09790. MetaNetX MNXR69346.
- 2-dodecanoyl-sn-glycerol 3-phosphate + Water => laurate + Glycerol 3-phosphate + 2 proton in the cytosol. Lysophospholipase L2 (2-acylglycerophosphotidate, n-C12:0) (EC 3.1.1.5), encoded by UIQ_RS12660 or UIQ_RS09790. MetaNetX MNXR69347.
- 2-tetradecanoyl-sn-glycerol 3-phosphate + Water => Glycerol 3-phosphate + 2 proton + tetradecanoate (n-C14:0) in the cytosol. Lysophospholipase L2 (2-acylglycerophosphotidate, n-C14:0) (EC 3.1.1.5), encoded by UIQ_RS12660 or UIQ_RS09790. MetaNetX MNXR69348.
- 2-tetradec-7-enoyl-sn-glycerol 3-phosphate + Water => Glycerol 3-phosphate + 2 proton + tetradecenoate (n-C14:1) in the cytosol. Lysophospholipase L2 (2-acylglycerophosphotidate, n-C14:1) (EC 3.1.1.5), encoded by UIQ_RS12660 or UIQ_RS09790. MetaNetX MNXR69349.
- 2-hexadecanoyl-sn-glycerol 3-phosphate + Water => Glycerol 3-phosphate + 2 proton + Hexadecanoate (n-C16:0) in the cytosol. Lysophospholipase L2 (2-acylglycerophosphotidate, n-C16:0) (EC 3.1.1.5), encoded by UIQ_RS12660 or UIQ_RS09790. MetaNetX MNXR83224.
- 2-hexadec-9-enoyl-sn-glycerol 3-phosphate + Water => Glycerol 3-phosphate + 2 proton + Hexadecenoate (n-C16:1) in the cytosol. Lysophospholipase L2 (2-acylglycerophosphotidate, n-C16:1) (EC 3.1.1.5), encoded by UIQ_RS12660 or UIQ_RS09790. MetaNetX MNXR80385.
- 2-octadecanoyl-sn-glycerol 3-phosphate + Water => Glycerol 3-phosphate + 2 proton + octadecanoate (n-C18:0) in the cytosol. Lysophospholipase L2 (2-acylglycerophosphotidate, n-C18:0) (EC 3.1.1.5), encoded by UIQ_RS12660 or UIQ_RS09790. MetaNetX MNXR83225.
- 2-octadec-11-enoyl-sn-glycerol 3-phosphate + Water => Glycerol 3-phosphate + 2 proton + octadecenoate (n-C18:1) in the cytosol. Lysophospholipase L2 (2-acylglycerophosphotidate, n-C18:1) (EC 3.1.1.5), encoded by UIQ_RS12660 or UIQ_RS09790. MetaNetX MNXR69352.
- 2-Acyl-sn-glycero-3-phosphoethanolamine (n-C12:0) + Water => laurate + sn-Glycero-3-phosphoethanolamine + proton in the cytosol. Lysophospholipase L2 (2-acylglycerophosphoethanolamine, n-C12:0) (EC 3.1.1.5), encoded by UIQ_RS09790 or UIQ_RS12660. MetaNetX MNXR94217.
- 2-Acyl-sn-glycero-3-phosphoethanolamine (n-C14:0) + Water => sn-Glycero-3-phosphoethanolamine + proton + tetradecanoate (n-C14:0) in the cytosol. Lysophospholipase L2 (2-acylglycerophosphoethanolamine, n-C14:0) (EC 3.1.1.5), encoded by UIQ_RS09790 or UIQ_RS12660. MetaNetX MNXR3312.
- 2-Acyl-sn-glycero-3-phosphoethanolamine (n-C14:1) + Water => sn-Glycero-3-phosphoethanolamine + proton + tetradecenoate (n-C14:1) in the cytosol. Lysophospholipase L2 (2-acylglycerophosphoethanolamine, n-C14:1) (EC 3.1.1.5), encoded by UIQ_RS09790 or UIQ_RS12660. MetaNetX MNXR94218.
- 2-Acyl-sn-glycero-3-phosphoethanolamine (n-C16:0) + Water => sn-Glycero-3-phosphoethanolamine + proton + Hexadecanoate (n-C16:0) in the cytosol. Lysophospholipase L2 (2-acylglycerophosphoethanolamine, n-C16:0) (EC 3.1.1.5), encoded by UIQ_RS09790 or UIQ_RS12660. MetaNetX MNXR69370.
- 2-Acyl-sn-glycero-3-phosphoethanolamine (n-C16:1) + Water => sn-Glycero-3-phosphoethanolamine + proton + Hexadecenoate (n-C16:1) in the cytosol. Lysophospholipase L2 (2-acylglycerophosphoethanolamine, n-C16:1) (EC 3.1.1.5), encoded by UIQ_RS09790 or UIQ_RS12660. MetaNetX MNXR94219.
- 2-Acyl-sn-glycero-3-phosphoethanolamine (n-C18:0) + Water => sn-Glycero-3-phosphoethanolamine + proton + octadecanoate (n-C18:0) in the cytosol. Lysophospholipase L2 (2-acylglycerophosphoethanolamine, n-C18:0) (EC 3.1.1.5), encoded by UIQ_RS09790 or UIQ_RS12660. MetaNetX MNXR69371.
- 2-Acyl-sn-glycero-3-phosphoethanolamine (n-C18:1) + Water => sn-Glycero-3-phosphoethanolamine + proton + octadecenoate (n-C18:1) in the cytosol. Lysophospholipase L2 (2-acylglycerophosphoethanolamine, n-C18:1) (EC 3.1.1.5), encoded by UIQ_RS09790 or UIQ_RS12660. MetaNetX MNXR94220.
- 2-Acyl-sn-glycero-3-phosphoglycerol (n-C12:0) + Water => laurate + Glycerophosphoglycerol + proton in the cytosol. Lysophospholipase L2 (2-acylglycerophosphoglycerol, n-C12:0) (EC 3.1.1.5), encoded by UIQ_RS09790 or UIQ_RS12660. MetaNetX MNXR94221.
- 2-Acyl-sn-glycero-3-phosphoglycerol (n-C14:0) + Water => Glycerophosphoglycerol + proton + tetradecanoate (n-C14:0) in the cytosol. Lysophospholipase L2 (2-acylglycerophosphoglycerol, n-C14:0) (EC 3.1.1.5), encoded by UIQ_RS12660 or UIQ_RS09790. MetaNetX MNXR94222.
- 2-Acyl-sn-glycero-3-phosphoglycerol (n-C14:1) + Water => Glycerophosphoglycerol + proton + tetradecenoate (n-C14:1) in the cytosol. Lysophospholipase L2 (2-acylglycerophosphoglycerol, n-C14:1) (EC 3.1.1.5), encoded by UIQ_RS09790 or UIQ_RS12660. MetaNetX MNXR94223.
- 2-Acyl-sn-glycero-3-phosphoglycerol (n-C16:0) + Water => Glycerophosphoglycerol + proton + Hexadecanoate (n-C16:0) in the cytosol. Lysophospholipase L2 (2-acylglycerophosphoglycerol, n-C16:0) (EC 3.1.1.5), encoded by UIQ_RS12660 or UIQ_RS09790. MetaNetX MNXR94224.
- 2-Acyl-sn-glycero-3-phosphoglycerol (n-C16:1) + Water => Glycerophosphoglycerol + proton + Hexadecenoate (n-C16:1) in the cytosol. Lysophospholipase L2 (2-acylglycerophosphoglycerol, n-C16:1) (EC 3.1.1.5), encoded by UIQ_RS09790 or UIQ_RS12660. MetaNetX MNXR94225.
- 2-Acyl-sn-glycero-3-phosphoglycerol (n-C18:0) + Water => Glycerophosphoglycerol + proton + octadecanoate (n-C18:0) in the cytosol. Lysophospholipase L2 (2-acylglycerophosphoglycerol, n-C18:0) (EC 3.1.1.5), encoded by UIQ_RS09790 or UIQ_RS12660. MetaNetX MNXR94226.
- 2-Acyl-sn-glycero-3-phosphoglycerol (n-C18:1) + Water => Glycerophosphoglycerol + proton + octadecenoate (n-C18:1) in the cytosol. Lysophospholipase L2 (2-acylglycerophosphoglycerol, n-C18:1) (EC 3.1.1.5), encoded by UIQ_RS09790 or UIQ_RS12660. MetaNetX MNXR94227.